AGORA2 Eubacterium siraeum V10Sc8a: genome-scale metabolic model of Eubacterium siraeum V10Sc8a (version 2.01)
AGORA2 reconstructs the metabolism of human-associated microbes: drafts from KBase/ModelSEED refined with the DEMETER pipeline (Heinken et al. 2023, PMID 36658342).

The model has 1707 reactions, 1509 metabolites and 496 genes. Metabolites by compartment: cytosol 1087, extracellular space 422.

Subsystems (reactions, genes):
- Exchange/demand reaction: 432, 100
- Transport, extracellular: 421, 51
- Drug metabolism: 174, 3
- Glycerophospholipid metabolism: 131, 13
- Fatty acid synthesis: 80, 6
- Cell wall biosynthesis: 48, 16
- Nucleotide interconversion: 38, 19
- Glycolysis/gluconeogenesis: 24, 25
- Valine, leucine, and isoleucine metabolism: 22, 16
- Peptide metabolism: 18, 2
- NAD metabolism: 15, 12
- Citric acid cycle: 14, 9
- Starch and sucrose metabolism: 13, 11
- Ubiquinone and other terpenoid-quinone biosynthesis: 12, 0
- Phenylalanine metabolism: 12, 12
- Purine synthesis: 11, 11
- Histidine metabolism: 11, 10
- Pyrimidine catabolism: 11, 9
- Terpenoid backbone biosynthesis: 11, 7
- Folate metabolism: 11, 9
- Pentose phosphate pathway: 11, 12
- Pyruvate metabolism: 10, 11
- Aminosugar metabolism: 10, 9
- Methionine and cysteine metabolism: 10, 12
- Pyrimidine synthesis: 10, 13
- Vitamin B6 metabolism: 8, 7
- Purine catabolism: 8, 5
- Arginine and proline metabolism: 8, 9
- CoA synthesis: 8, 4
- Glycine, serine, alanine, and threonine metabolism: 8, 7
- Thiamine metabolism: 8, 10
- Fructose and mannose metabolism: 7, 7
- Lysine metabolism: 6, 8
- Vitamin B12 metabolism: 6, 1
- Urea cycle: 6, 6
- Alanine and aspartate metabolism: 6, 6
- Reactions with no subsystem: 5, 7
- Unassigned: 5, 3
- Butanoate metabolism: 4, 0
- Pentose and glucuronate interconversions: 4, 5
- Cholesterol metabolism: 4, 3
- Galactose metabolism: 4, 9
- Bile acid metabolism: 4, 1
- Glutamate metabolism: 4, 3
- Propanoate metabolism: 3, 3
- Biotin metabolism: 3, 5
- Vitamin B2 metabolism: 3, 2
- Plant polysaccharide degradation: 3, 2
- Glyoxylate and dicarboxylate metabolism: 3, 4
- Tyrosine metabolism: 3, 3
- Tryptophan metabolism: 2, 1
- Fatty acid oxidation: 2, 3
- Glutathione metabolism: 2, 2
- Benzoate degradation: 1, 2
- Heparan sulfate degradation: 1, 2
- tRNA Charging: 1, 1
- Miscellaneous: 1, 0
- Squalene and cholesterol synthesis: 1, 0
- Lipopolysaccharide biosynthesis: 1, 1
- Oxidative phosphorylation: 1, 2
- ROS detoxification: 1, 1
- Sulfur metabolism: 1, 1
- Nucleotide salvage pathway: 1, 1